Pathway: C5-Branched dibasic acid metabolism - Vibrio sp. STUT-A11
KEGG pathway vib00660
Organism: Vibrio sp. STUT-A11 (Prokaryotes > Bacteria > other Gammaproteobacteria > Vibrio)
Derived from the reference map by orthology, which does not show that the pathway is active here.
Only part of this genome's gene assignments is listed here.
Class: Metabolism > Carbohydrate metabolism

Isoleucine biosynthesis, pyruvate => 2-oxobutanoate (module M00535, partly present)
1. Pyruvate => (R)-2-Methylmalate. Reaction R07399.
2. (R)-2-Methylmalate <=> 2-Methylmaleate. (R)-2-Methylmalate <=> 2-Methylmaleate + H2O (R03896, EC 4.2.1.35). Catalysed by 3-isopropylmalate/(R)-2-methylmalate dehydratase large subunit: leuC (VspSTUT11_26230); 3-isopropylmalate/(R)-2-methylmalate dehydratase small subunit: leuD (VspSTUT11_26240).
3. 2-Methylmaleate <=> D-erythro-3-Methylmalate. 2-Methylmaleate + H2O <=> D-erythro-3-Methylmalate (R03898, EC 4.2.1.35). Catalysed by 3-isopropylmalate/(R)-2-methylmalate dehydratase large subunit: leuC; 3-isopropylmalate/(R)-2-methylmalate dehydratase small subunit: leuD.
4. D-erythro-3-Methylmalate <=> 2-Oxobutanoate. 2-Oxobutanoate + CO2 + NADH + H+ <=> D-erythro-3-Methylmalate + NAD+ (R00994, EC 1.1.1.85). Catalysed by 3-isopropylmalate dehydrogenase: leuB (VspSTUT11_26220).

Further reactions
- Pyruvate => Parapyruvate. Parapyruvate <=> 2 Pyruvate (R00008, EC 4.1.3.17). Catalysed by 4-hydroxy-4-methyl-2-oxoglutarate aldolase: fldZ (VspSTUT11_39030).
- Pyruvate => (S)-2-Acetolactate. (S)-2-Acetolactate + CO2 <=> 2 Pyruvate (R00226, EC 2.2.1.6). Catalysed by acetolactate synthase I/III small subunit: ilvH (VspSTUT11_26140); acetolactate synthase II small subunit: ilvM (VspSTUT11_29500).
- Itaconate <=> Itaconyl-CoA. ATP + Itaconate + CoA <=> ADP + Orthophosphate + Itaconyl-CoA (R02404, EC 6.2.1.5). Catalysed by succinyl-CoA synthetase beta subunit: sucC (VspSTUT11_21700).
